Path2Models BMID000000141683: Starch and sucrose metabolism
Organism: Flavobacterium indicum (strain DSM 17447 / CIP 109464 / GPTSA100-9)
5 reactions and 5 genes.
The model assigns no subsystems; reactions are grouped by the KEGG pathway of their KEGG reaction, so a group may be only a fragment of its pathway. Arrows are two-way because the pipeline did not curate directions.

1. alpha-D-Glucose 6-phosphate ketol-isomerase (MNXR35757_i), EC 5.3.1.9
   beta-D-fructofuranose 6-phosphate(2-) ⇌ alpha-D-glucose 6-phosphate(2-)  (intracellular)
   Genes: KQS_13635

2. UDP-glucose:NAD+ 6-oxidoreductase (MNXR24865_i), EC 1.1.1.22
   H2O + UDP-D-glucose(2-) + 2 NAD(+) ⇌ 3 H(+) + 2 NADH(2-) + UDP-alpha-D-glucuronate(3-)  (intracellular)
   Genes: KQS_03275

3. Maltose:phosphate 1-beta-D-glucosyltransferase (MNXR14845_i), EC 2.4.1.8
   maltose + phosphate ⇌ D-glucopyranose + beta-D-glucose 1-phosphate(2-)  (intracellular)
   Genes: KQS_01090

4. beta-D-Glucose 1-phosphate 1,6-phosphomutase (MNXR6562_i), EC 5.4.2.6
   beta-D-glucose 1-phosphate(2-) ⇌ beta-D-glucose 6-phosphate(2-)  (intracellular)
   Genes: KQS_01085

5. ADP-glucose:1,4-alpha-D-glucan 4-alpha-D-glucosyltransferase (MNXR59368_i), EC 2.4.1.21
   linear maltodextrin + ADP ⇌ ADP-D-glucose + linear maltodextrin  (intracellular)
   Genes: KQS_12585

Genes: KQS_13635, KQS_03275, KQS_01085, KQS_01090, KQS_12585